Starch and sucrose metabolism - Escherichia coli O7:K1 CE10
KEGG pathway eoc00500
Organism: Escherichia coli O7:K1 CE10 (Prokaryotes > Bacteria > Enterobacteria > Escherichia)
Derived from the reference map by orthology, which does not show that the pathway is active here.
Class: Metabolism > Carbohydrate metabolism

Glycogen biosynthesis, glucose-1P => glycogen/starch (module M00854, complete in this genome)
Step 1: D-Glucose 1-phosphate => UDP-glucose. UTP + D-Glucose 1-phosphate <=> Diphosphate + UDP-glucose (R00289, EC 2.7.7.9). Catalysed by UTP--glucose-1-phosphate uridylyltransferase: galU (CE10_1413), galF (CE10_2359).
Step 2: UDP-glucose => Amylose. Reaction R00292. No gene is listed for this step.
Step 3: From the substrate of step 1: D-Glucose 1-phosphate => ADP-glucose. ATP + D-Glucose 1-phosphate <=> Diphosphate + ADP-glucose (R00948, EC 2.7.7.27). Catalysed by glucose-1-phosphate adenylyltransferase: glgC (CE10_3952).
Step 4: ADP-glucose => Amylose. ADP-glucose + Amylose <=> ADP + Amylose (R02421, EC 2.4.1.21). Catalysed by starch synthase: glgA (CE10_3951).
Step 5: Amylose <=> Starch (R02110, EC 2.4.1.18). Catalysed by 1,4-alpha-glucan branching enzyme: glgB (CE10_3954).

Glycogen degradation, glycogen => glucose-6P (module M00855, complete in this genome)
Step 1: Starch => D-Glucose 1-phosphate. Starch + Orthophosphate <=> Amylose + D-Glucose 1-phosphate (R02111, EC 2.4.1.1). Catalysed by glycogen phosphorylase: malP (CE10_3938), glgP (CE10_3950); 4-alpha-glucanotransferase: malQ (CE10_3937); glycogen debranching enzyme: glgX (CE10_3953).
Step 2: D-Glucose 1-phosphate <=> D-Glucose 6-phosphate (R08639, EC 5.4.2.2). Catalysed by phosphoglucomutase: pgm (CE10_0678).

Further reactions
- D-Glucose => D-Glucose 6-phosphate. ATP + D-Glucose <=> ADP + D-Glucose 6-phosphate (R00299, EC 2.7.1.2). Catalysed by glucokinase: glk (CE10_2766).
- alpha,alpha-Trehalose => D-Glucose. alpha,alpha-Trehalose + H2O <=> 2 D-Glucose (R00010, EC 3.2.1.28). Catalysed by alpha,alpha-trehalase: treA (CE10_1374), treF (CE10_4063).
- beta-D-Glucose 1-phosphate <=> D-Glucose 6-phosphate (R11310, EC 5.4.2.6). Catalysed by beta-phosphoglucomutase: ycjU (CE10_1565).
- D-Glucose 6-phosphate <=> D-Fructose 6-phosphate (R00771, EC 5.3.1.9). Catalysed by glucose-6-phosphate isomerase: pgi (CE10_4740).
- UDP-glucose + D-Glucose 6-phosphate => alpha,alpha'-Trehalose 6-phosphate. UDP-glucose + alpha-D-Glucose 6-phosphate <=> UDP + alpha,alpha'-Trehalose 6-phosphate (R02737, EC 2.4.1.15). Catalysed by trehalose 6-phosphate synthase: otsA (CE10_2179).
- alpha,alpha'-Trehalose 6-phosphate => D-Glucose + D-Glucose 6-phosphate. H2O + alpha,alpha'-Trehalose 6-phosphate <=> D-Glucose + D-Glucose 6-phosphate (R00837, EC 3.2.1.122, 3.2.1.93). Catalysed by trehalose-6-phosphate hydrolase: treC (CE10_4986); maltose-6'-phosphate glucosidase: CE10_4324.
- alpha,alpha'-Trehalose 6-phosphate => alpha,alpha-Trehalose. alpha,alpha'-Trehalose 6-phosphate + H2O <=> alpha,alpha-Trehalose + Orthophosphate (R02778, EC 3.1.3.12). Catalysed by trehalose 6-phosphate phosphatase: otsB (CE10_2180).
- alpha,alpha-Trehalose => alpha,alpha'-Trehalose 6-phosphate. alpha,alpha-Trehalose + Protein N(pi)-phospho-L-histidine <=> alpha,alpha'-Trehalose 6-phosphate + Protein histidine (R02780, EC 2.7.1.201). Catalysed by sugar PTS system EIIA component: crr (CE10_2801); trehalose PTS system EIIBC or EIIBCA component: treB (CE10_4987).
- Cellobiose => D-Glucose. Cellobiose + H2O <=> 2 D-Glucose (R00306, EC 3.2.1.21). Catalysed by beta-glucosidase: bglX (CE10_2502).
- Cellobiose => 6-Phospho-beta-D-glucosyl-(1,4)-D-glucose. Protein N(pi)-phospho-L-histidine + Cellobiose <=> Protein histidine + 6-Phospho-beta-D-glucosyl-(1,4)-D-glucose (R11172, EC 2.7.1.205). Catalysed by cellobiose PTS system EIIA component: CE10_1764, chbA (CE10_2015); cellobiose PTS system EIIB component: CE10_1766, chbB (CE10_2017); cellobiose PTS system EIIC component: CE10_1765, chbC (CE10_2016).
- 6-Phospho-beta-D-glucosyl-(1,4)-D-glucose => D-Glucose 6-phosphate + D-Glucose. 6-Phospho-beta-D-glucosyl-(1,4)-D-glucose + H2O <=> D-Glucose + D-Glucose 6-phosphate (R00839, EC 3.2.1.86). Catalysed by 6-phospho-beta-glucosidase: chbF (CE10_2013); 6-phospho-beta-glucosidase: celA (CE10_1762), ascB (CE10_3139), bglA (CE10_3340).
- Cellodextrin => Cellobiose + D-Glucose. Cellodextrin + (n-2) H2O <=> (n-2) D-Glucose + Cellobiose (R02887, EC 3.2.1.21). Catalysed by beta-glucosidase: bglX.
- Starch <=> Dextrin + Maltose (R02112, EC 3.2.1.1). Catalysed by alpha-amylase: amyA (CE10_2212), malS (CE10_4125).
- Maltose => D-Glucose. Maltose + H2O <=> 2 D-Glucose (R00028, EC 3.2.1.20). Catalysed by alpha-glucosidase: malZ (CE10_0365).
- Maltose => Maltose 6'-phosphate. Protein N(pi)-phospho-L-histidine + Maltose <=> Protein histidine + Maltose 6'-phosphate (R04111, EC 2.7.1.208). Catalysed by alpha-glucoside PTS system EIICB component: glvC (CE10_4325); sugar PTS system EIIA component: crr; maltose/glucose PTS system EIICB component: malX (CE10_1894).
- Maltose 6'-phosphate => D-Glucose + D-Glucose 6-phosphate. H2O + Maltose 6'-phosphate <=> D-Glucose + D-Glucose 6-phosphate (R00838, EC 3.2.1.122). Catalysed by maltose-6'-phosphate glucosidase: CE10_4324.
- Maltose => D-Glucose + Amylose. Amylose + n D-Glucose <=> n Maltose (R05196, EC 2.4.1.25). Catalysed by 4-alpha-glucanotransferase: malQ.
- Maltodextrin => Maltose. Maltodextrin + H2O <=> Maltose (R11262, EC 3.2.1.1). Catalysed by alpha-amylase: amyA, malS.
- Sucrose => D-Glucose + D-Fructose. Sucrose + H2O <=> D-Fructose + D-Glucose (R00801, EC 3.2.1.20, 3.2.1.26). Catalysed by alpha-glucosidase: malZ; beta-fructofuranosidase: scrB (CE10_3198).
- D-Fructose => D-Fructose 6-phosphate. ATP + D-Fructose <=> ADP + D-Fructose 6-phosphate (R00760, EC 2.7.1.4). Catalysed by fructokinase: mak (CE10_0357), scrK (CE10_3195), CE10_4216.
- Sucrose => Sucrose 6-phosphate. Sucrose + Protein N(pi)-phospho-L-histidine <=> Sucrose 6-phosphate + Protein histidine (R00811, EC 2.7.1.211). Catalysed by sucrose PTS system EIIBCA or EIIBC component: scrA (CE10_3197).
- Sucrose 6-phosphate => D-Fructose + D-Glucose 6-phosphate. Sucrose 6-phosphate + H2O <=> D-Fructose + D-Glucose 6-phosphate (R03921, EC 3.2.1.26). Catalysed by beta-fructofuranosidase: scrB.
- UDP-glucose => Cellulose. UDP-glucose + Cellulose <=> UDP + Cellulose (R02889, EC 2.4.1.12). Catalysed by cellulose synthase (UDP-forming): bcsA (CE10_4079).
- beta-D-Glucoside => D-Glucose. beta-D-Glucoside + H2O <=> D-Glucose + ROH (R03527, EC 3.2.1.21). Catalysed by beta-glucosidase: bglX.

Modules complete in this genome
- Glycogen degradation, glycogen => glucose-6P (M00855)
- Glycogen biosynthesis, glucose-1P => glycogen/starch (M00854)
